D-Amino acid metabolism - Streptomyces sp. HU2014
KEGG pathway sthu00470
Organism: Streptomyces sp. HU2014 (Prokaryotes > Bacteria > Actinomycetota > Streptomyces)
The steps and any description are KEGG's general ones. This genome's genes are matched to them by orthology.
Only part of this genome's gene assignments is listed here.
Class: Metabolism > Metabolism of other amino acids

Reactions:
- cis-4-Hydroxy-D-proline => 1-Pyrroline-4-hydroxy-2-carboxylate. cis-4-Hydroxy-D-proline + Acceptor <=> 1-Pyrroline-4-hydroxy-2-carboxylate + Reduced acceptor (R11428, EC 1.5.99.-). Catalysed by D-hydroxyproline dehydrogenase subunit beta: M1P56_19935.
- D-Arginine => D-Ornithine. D-Arginine + H2O <=> D-Ornithine + Urea (R02458, EC 3.5.3.10). Catalysed by guanidinobutyrase / D-arginase: speB (M1P56_03995).
- L-Alanine <=> D-Alanine (R00401, EC 5.1.1.1). Catalysed by alanine racemase: alr (M1P56_01370).
- D-Alanine => D-Alanyl-D-alanine. ATP + 2 D-Alanine <=> ADP + Orthophosphate + D-Alanyl-D-alanine (R01150, EC 6.3.2.4). Catalysed by D-alanine-D-alanine ligase: M1P56_26725.
- D-Glutamine => D-Glutamate. D-Glutamine + H2O <=> D-Glutamate + Ammonia (R01579, EC 3.5.1.2). Catalysed by phosphoribosylformylglycinamidine synthase subunit PurQ / glutaminase: purQ (M1P56_00135).
- D-Glutamate => UDP-N-acetylmuramoyl-L-alanyl-D-glutamate. ATP + UDP-N-acetylmuramoyl-L-alanine + D-Glutamate <=> ADP + Orthophosphate + UDP-N-acetylmuramoyl-L-alanyl-D-glutamate (R02783, EC 6.3.2.9). Catalysed by UDP-N-acetylmuramoylalanine--D-glutamate ligase: murD (M1P56_06720).
- L-Glutamate <=> D-Glutamate (R00260, EC 5.1.1.3). Catalysed by glutamate racemase: M1P56_20165.
- LL-2,6-Diaminoheptanedioate <=> meso-2,6-Diaminoheptanedioate (R02735, EC 5.1.1.7). Catalysed by diaminopimelate epimerase: dapF (M1P56_25815).
- meso-2,6-Diaminoheptanedioate => L-Lysine. meso-2,6-Diaminoheptanedioate <=> L-Lysine + CO2 (R00451, EC 4.1.1.20). Catalysed by diaminopimelate decarboxylase: M1P56_02725, M1P56_08305, M1P56_19165, M1P56_25095, lysA (M1P56_27795).
